One subsystem of EMBL GEMs Bacteroides luti DSM 26991, a genome-scale metabolic model of Bacteroides luti DSM 26991: 6 reactions and 4 genes.
The model file names no subsystems; reactions are grouped by the subsystem or pathway that their identifiers have in BiGG, VMH, KEGG or MetaCyc, so a group may be only a fragment of its pathway.

1. Alpha-glucuronidase, de-branching xylan
   H2O + Xylan (4 backbone units, 1 glcur side chain) <=> D-Glucuronate + Xylotetraose  (cytosol)
   Genes: WP_073403805.1

2. Exo-xylosidase
   3 H2O + Xylotetraose <=> 4 D-Xylose  (cytosol)
   Genes: WP_073398904.1 or WP_073399292.1

3. Exo-xylosidase
   2 H2O + Xylotriose <=> 3 D-Xylose  (cytosol)
   Genes: WP_073398904.1 or WP_073399292.1

4. Exo-xylosidase
   H2O + Xylobiose <=> 2 D-Xylose  (cytosol)
   Genes: WP_073398904.1 or WP_073399292.1

5. Xylanase (endo-acting) (extracellular)
   H2O + Xylan (12 backbone units, 3 glcur side chain) => Xylan (4 backbone units, 1 glcur side chain) + Xylan (8 backbone units, 2 glcur side chain)  (extracellular space)
   Genes: WP_073399069.1

6. Xylanase (endo-acting) (extracellular)
   H2O + Xylan (8 backbone units, 2 glcur side chain) => 2 Xylan (4 backbone units, 1 glcur side chain)  (extracellular space)
   Genes: WP_073399069.1

Subsystem: Xylan Metabolism